Metabolic pathways - Nanorana parkeri (Xizang Plateau frog) (part 9 of 14)
KEGG pathway npr01100
Organism: Nanorana parkeri (Xizang Plateau frog) (Eukaryotes > Animals > Amphibians > Anura)
The steps and any description are KEGG's general ones. This genome's genes are matched to them by orthology.

Further reactions
  Deoxyguanosine <=> Guanine. Deoxyguanosine + Orthophosphate <=> Guanine + 2-Deoxy-D-ribose 1-phosphate (R01969, EC 2.4.2.1). Catalysed by purine-nucleoside phosphorylase: 108787008, PNP.
  Dihydrofolate <=> Folate. Dihydrofolate + NAD+ <=> Folate + NADH + H+ (R02235, EC 1.5.1.3). Catalysed by dihydrofolate reductase: 108788399, DHFR.
  Folate <=> Tetrahydrofolate. Tetrahydrofolate + 2 NAD+ <=> Folate + 2 NADH + 2 H+ (R00937, EC 1.5.1.3). Catalysed by dihydrofolate reductase: 108788399, DHFR.
  Tetrahydrofolate <=> 10-Formyltetrahydrofolate. 10-Formyltetrahydrofolate + NADP+ + H2O <=> Tetrahydrofolate + CO2 + NADPH + H+ (R00941, EC 1.5.1.6). Catalysed by formyltetrahydrofolate dehydrogenase: ALDH1L2 (108784934), 108795920.
  5,10-Methylenetetrahydrofolate <=> 5-Methyltetrahydrofolate. 5-Methyltetrahydrofolate + NADP+ <=> 5,10-Methylenetetrahydrofolate + NADPH + H+ (R01224, EC 1.5.1.53). Catalysed by methylenetetrahydrofolate reductase (NADPH): MTHFR (108799423).
  Tetrahydrofolate <=> Folinic acid. Folinic acid + L-Glutamate <=> Tetrahydrofolate + N-Formyl-L-glutamate (R03189, EC 2.1.2.5). Catalysed by glutamate formiminotransferase / formiminotetrahydrofolate cyclodeaminase: FTCD.
  Folinic acid <=> 5,10-Methenyltetrahydrofolate. ATP + Folinic acid + H+ <=> ADP + Orthophosphate + 5,10-Methenyltetrahydrofolate (R02301, EC 6.3.3.2). Catalysed by 5-formyltetrahydrofolate cyclo-ligase: MTHFS (108791009).
  5,10-Methenyltetrahydrofolate <=> 5-Formiminotetrahydrofolate. 5-Formiminotetrahydrofolate + H+ <=> 5,10-Methenyltetrahydrofolate + Ammonia (R02302, EC 4.3.1.4). Catalysed by glutamate formiminotransferase / formiminotetrahydrofolate cyclodeaminase: FTCD.
  Tetrahydrofolate <=> 10-Formyltetrahydrofolate. L-Methionyl-tRNA + 10-Formyltetrahydrofolate <=> Tetrahydrofolate + N-Formylmethionyl-tRNA (R03940, EC 2.1.2.9). Catalysed by methionyl-tRNA formyltransferase: MTFMT (108800273).
  Tetrahydrofolate <=> 5,10-Methenyltetrahydrofolate. 5'-Phosphoribosylglycinamide + 5,10-Methenyltetrahydrofolate + H2O <=> 5'-Phosphoribosyl-N-formylglycinamide + Tetrahydrofolate (R04326, EC 2.1.2.2). Catalysed by phosphoribosylamine--glycine ligase / phosphoribosylglycinamide formyltransferase / phosphoribosylformylglycinamidine cyclo-ligase: GART.
  Folate <=> Tetrahydrofolate. Tetrahydrofolate + 2 NADP+ <=> Folate + 2 NADPH + 2 H+ (R00940, EC 1.5.1.3). Catalysed by dihydrofolate reductase: 108788399, DHFR.
  Dihydrofolate <=> Folate. Dihydrofolate + NADP+ <=> Folate + NADPH + H+ (R02236, EC 1.5.1.3). Catalysed by dihydrofolate reductase: 108788399, DHFR.
  L-Methionine <=> 4-Methylthio-2-oxobutanoic acid. L-Methionine + H2O + Oxygen <=> 4-Methylthio-2-oxobutanoic acid + Ammonia + Hydrogen peroxide (R00648, EC 1.4.3.2). Catalysed by L-amino-acid oxidase: 108791768, 108791770, 108791771.
  Methanethiol <=> Hydrogen sulfide. Methanethiol + Oxygen + H2O <=> Hydrogen sulfide + Formaldehyde + Hydrogen peroxide (R01851, EC 1.8.3.4). Catalysed by methanethiol oxidase: SELENBP1 (108797691).
  Thiosulfate <=> Sulfite. Thiosulfate + Cyanide ion <=> Sulfite + Thiocyanate (R01931, EC 2.8.1.1). Catalysed by thiosulfate/3-mercaptopyruvate sulfurtransferase: MPST, TST, 108803856.
  ADP <=> AMP. ADP + H2O <=> AMP + Orthophosphate (R00122, EC 3.6.1.5). Catalysed by apyrase: 108787246, 108787250, ENTPD1, ENTPD3.
  AMP <=> Adenosine. ATP + Adenosine <=> ADP + AMP (R00185, EC 2.7.1.20). Catalysed by adenosine kinase: ADK (108797657).
  Adenosine <=> Adenine. Adenosine + Orthophosphate <=> Adenine + alpha-D-Ribose 1-phosphate (R01561, EC 2.4.2.1). Catalysed by purine-nucleoside phosphorylase: 108787008, PNP; purine-nucleoside/S-methyl-5'-thioadenosine phosphorylase / adenosine deaminase: LACC1.
  AMP <=> Adenine. AMP + Diphosphate <=> Adenine + 5-Phospho-alpha-D-ribose 1-diphosphate (R00190, EC 2.4.2.7). Catalysed by adenine phosphoribosyltransferase: APRT (108787729).
  P1,P4-Bis(5'-adenosyl)tetraphosphate <=> ATP. P1,P4-Bis(5'-adenosyl)tetraphosphate + H2O <=> ATP + AMP (R00184, EC 3.6.1.17). Catalysed by bis(5'-nucleosidyl)-tetraphosphatase: NUDT2 (108797456).
  ATP <=> AMP. ATP + H2O <=> AMP + Diphosphate (R00087, EC 3.6.1.9). Catalysed by ectonucleotide pyrophosphatase/phosphodiesterase family member 1/3: ENPP1, ENPP3.
  ATP <=> 3',5'-Cyclic AMP. ATP <=> 3',5'-Cyclic AMP + Diphosphate (R00089, EC 4.6.1.1). Catalysed by adenylate cyclase 1: ADCY1; adenylate cyclase 3: ADCY3; adenylate cyclase 4: ADCY4; adenylate cyclase 5: 108801019; adenylate cyclase 6: 108802250; adenylate cyclase 7: ADCY7; adenylate cyclase 8: ADCY8; adenylate cyclase 9: ADCY9.
  3',5'-Cyclic AMP <=> AMP. 3',5'-Cyclic AMP + H2O <=> AMP (R00191, EC 3.1.4.17, 3.1.4.53). Catalysed by cAMP-specific phosphodiesterase 4: 108790310, PDE4B (108792338), 108797380; dual 3',5'-cyclic-AMP and -GMP phosphodiesterase 11: PDE11A, 108791208; calcium/calmodulin-dependent 3',5'-cyclic nucleotide phosphodiesterase: PDE1A, PDE1C, PDE1B; cGMP-dependent 3',5'-cyclic phosphodiesterase: 108794906; high affinity cAMP-specific 3',5'-cyclic phosphodiesterase 7: PDE7B (108787405), PDE7A (108796811); high affinity cAMP-specific and IBMX-insensitive 3',5'-cyclic phosphodiesterase 8: PDE8B (108787663), PDE8A (108804816); cAMP and cAMP-inhibited cGMP 3',5'-cyclic phosphodiesterase 10: PDE10A; cGMP-inhibited 3',5'-cyclic phosphodiesterase A: PDE3A.
  dATP <=> dADP. dATP + Pyruvate <=> dADP + Phosphoenolpyruvate (R01138, EC 2.7.1.40). Catalysed by pyruvate kinase: PKM; pyruvate kinase isozymes R/L: PKLR.
  dADP <=> dAMP. ATP + dAMP <=> ADP + dADP (R01547, EC 2.7.4.3). Catalysed by adenylate kinase: AK7, AK5, AK4, AK2, AK8, 108799339, AK1; adenylate kinase: AK6; adenylate/nucleoside-diphosphate kinase: AK9.
  dAMP <=> Deoxyadenosine. dAMP + H2O <=> Deoxyadenosine + Orthophosphate (R02088, EC 3.1.3.5, 3.1.3.89). Catalysed by 5'-nucleotidase: NT5C2, 108785585, 108788735, 108789789, NT5C1A, 108800641; 5'-deoxynucleotidase: HDDC2; 5'-nucleotidase: NT5E.
  Deoxyadenosine <=> Deoxyinosine. Deoxyadenosine + H2O <=> Deoxyinosine + Ammonia (R02556, EC 3.5.4.4). Catalysed by adenosine deaminase: ADA; adenosine deaminase CECR1: ADA2.
  Deoxyadenosine <=> Adenine. Deoxyadenosine + Orthophosphate <=> Adenine + 2-Deoxy-D-ribose 1-phosphate (R02557, EC 2.4.2.1). Catalysed by purine-nucleoside phosphorylase: 108787008, PNP.
  dAMP <=> Deoxyadenosine. ATP + Deoxyadenosine <=> ADP + dAMP (R02089, EC 2.7.1.76). Catalysed by deoxycitidine/deoxyadenosine/deoxyguanosine kinase: DCK, 108797251.
  Sulfite <=> Sulfate. Sulfite + Oxygen + H2O <=> Sulfate + Hydrogen peroxide (R00533, EC 1.8.3.1). Catalysed by sulfite oxidase: SUOX (108790509).
  Hydrogen sulfide <=> S-Sulfanylglutathione. Hydrogen sulfide + Glutathione + Quinone <=> S-Sulfanylglutathione + Hydroquinone (R11929, EC 1.8.5.8). Catalysed by eukaryotic sulfide quinone oxidoreductase: SQOR (108796990).
  S-Sulfanylglutathione <=> Sulfite. S-Sulfanylglutathione + Oxygen + H2O <=> Glutathione + Sulfite (R08678, EC 1.13.11.18). Catalysed by sulfur dioxygenase: ETHE1 (108785537).
  Cob(I)yrinate a,c diamide <=> Adenosyl cobyrinate a,c diamide. Cob(I)yrinate a,c diamide + ATP <=> Adenosyl cobyrinate a,c diamide + Triphosphate (R05220, EC 2.5.1.17). Catalysed by cob(I)alamin adenosyltransferase: MMAB.
  1-(5'-Phosphoribosyl)-5-amino-4-imidazolecarboxamide <=> 5-Amino-4-imidazolecarboxyamide. 1-(5'-Phosphoribosyl)-5-amino-4-imidazolecarboxamide + Diphosphate <=> 5-Amino-4-imidazolecarboxyamide + 5-Phospho-alpha-D-ribose 1-diphosphate (R04378, EC 2.4.2.7). Catalysed by adenine phosphoribosyltransferase: APRT.
  Hypoxanthine <=> Deoxyinosine. Deoxyinosine + Orthophosphate <=> Hypoxanthine + 2-Deoxy-D-ribose 1-phosphate (R02748, EC 2.4.2.1). Catalysed by purine-nucleoside phosphorylase: 108787008, PNP.
  IMP <=> Hypoxanthine. IMP + Diphosphate <=> Hypoxanthine + 5-Phospho-alpha-D-ribose 1-diphosphate (R01132, EC 2.4.2.8). Catalysed by hypoxanthine phosphoribosyltransferase: HPRT1.
  IMP <=> GMP. IMP + Ammonia + NADP+ <=> GMP + NADPH + H+ (R01134, EC 1.7.1.7). Catalysed by GMP reductase: GMPR2 (108787184), 108802680.
  Dimethylallyl diphosphate <=> tRNA containing 6-isopentenyladenosine. Dimethylallyl diphosphate + tRNA adenine <=> Diphosphate + tRNA containing 6-isopentenyladenosine (R01122, EC 2.5.1.75). Catalysed by tRNA dimethylallyltransferase: TRIT1 (108801657).
  3-Methyl-2-oxobutanoic acid <=> [Dihydrolipoyllysine-residue (2-methylpropanoyl)transferase] S-(2-methylpropanoyl)dihydrolipoyllysine. 3-Methyl-2-oxobutanoic acid + Enzyme N6-(lipoyl)lysine <=> [Dihydrolipoyllysine-residue (2-methylpropanoyl)transferase] S-(2-methylpropanoyl)dihydrolipoyllysine + CO2 (R01701, EC 1.2.4.4). Catalysed by 2-oxoisovalerate dehydrogenase E1 component subunit alpha: BCKDHA; 2-oxoisovalerate dehydrogenase E1 component subunit beta: BCKDHB.
  2-Oxobutanoate <=> 2-(alpha-Hydroxypropyl)thiamine diphosphate. 2-Oxobutanoate + Thiamin diphosphate <=> 2-(alpha-Hydroxypropyl)thiamine diphosphate + CO2 (R10996, EC 1.2.4.4). Catalysed by 2-oxoisovalerate dehydrogenase E1 component subunit alpha: BCKDHA; 2-oxoisovalerate dehydrogenase E1 component subunit beta: BCKDHB.
  2-(alpha-Hydroxypropyl)thiamine diphosphate <=> Enzyme N6-(S-propyldihydrolipoyl)lysine. 2-(alpha-Hydroxypropyl)thiamine diphosphate + Enzyme N6-(lipoyl)lysine <=> Enzyme N6-(S-propyldihydrolipoyl)lysine + Thiamin diphosphate (R10997, EC 1.2.4.4). Catalysed by 2-oxoisovalerate dehydrogenase E1 component subunit alpha: BCKDHA; 2-oxoisovalerate dehydrogenase E1 component subunit beta: BCKDHB.
  (S)-3-Methyl-2-oxopentanoic acid <=> [Dihydrolipoyllysine-residue (2-methylpropanoyl)transferase] S-(2-methylbutanoyl)dihydrolipoyllysine. (S)-3-Methyl-2-oxopentanoic acid + Enzyme N6-(lipoyl)lysine <=> [Dihydrolipoyllysine-residue (2-methylpropanoyl)transferase] S-(2-methylbutanoyl)dihydrolipoyllysine + CO2 (R04225, EC 1.2.4.4). Catalysed by 2-oxoisovalerate dehydrogenase E1 component subunit alpha: BCKDHA; 2-oxoisovalerate dehydrogenase E1 component subunit beta: BCKDHB.
  (S)-2-Methylbutanoyl-CoA <=> [Dihydrolipoyllysine-residue (2-methylpropanoyl)transferase] S-(2-methylbutanoyl)dihydrolipoyllysine. (S)-2-Methylbutanoyl-CoA + Enzyme N6-(dihydrolipoyl)lysine <=> CoA + [Dihydrolipoyllysine-residue (2-methylpropanoyl)transferase] S-(2-methylbutanoyl)dihydrolipoyllysine (R03174, EC 2.3.1.168). Catalysed by 2-oxoisovalerate dehydrogenase E2 component (dihydrolipoyl transacylase): DBT.
  D-Fructose <=> D-Fructose 6-phosphate. ATP + D-Fructose <=> ADP + D-Fructose 6-phosphate (R00760, EC 2.7.1.1). Catalysed by hexokinase: HK3.
  D-Fructose <=> D-Fructose 1-phosphate. ATP + D-Fructose <=> ADP + D-Fructose 1-phosphate (R00866, EC 2.7.1.3). Catalysed by ketohexokinase: KHK (108803683).
  D-Fructose 1-phosphate <=> Glycerone phosphate. D-Fructose 1-phosphate <=> Glycerone phosphate + D-Glyceraldehyde (R02568, EC 4.1.2.13). Catalysed by fructose-bisphosphate aldolase, class I: ALDOC, ALDOA, 108792744, 108803299.
  alpha-D-Glucose <=> beta-D-Glucose (R01602, EC 5.1.3.3). Catalysed by aldose 1-epimerase: GALM.
  beta-D-Glucose <=> beta-D-Glucose 6-phosphate. ATP + beta-D-Glucose <=> ADP + beta-D-Glucose 6-phosphate (R01600, EC 2.7.1.1, 2.7.1.2). Catalysed by hexokinase: HK3; glucokinase: GCK.
  beta-D-Glucose <=> beta-D-Glucose 6-phosphate. beta-D-Glucose + ADP <=> beta-D-Glucose 6-phosphate + AMP (R09086, EC 2.7.1.147). Catalysed by ADP-dependent glucokinase: ADPGK, 108792739.
  alpha-D-Glucose <=> Dextrin. Dextrin + H2O <=> D-Glucose + Dextrin (R01791, EC 3.2.1.3). Catalysed by maltase-glucoamylase: MGAM (108797771).
  alpha-D-Glucose 6-phosphate <=> alpha-D-Glucose. alpha-D-Glucose 6-phosphate + H2O <=> alpha-D-Glucose + Orthophosphate (R01788, EC 3.1.3.9). Catalysed by glucose-6-phosphatase: G6PC3 (108783991), G6PC1 (108792758).
  (GlcNAc)1 (Man)1 (Ser/Thr)1 <=> (GlcNAc)2 (Man)1 (Ser/Thr)1. UDP-N-acetyl-D-glucosamine + G13026 <=> UDP + G13028 (R07621, EC 2.4.1.-). Catalysed by mannosyl alpha-1,6-glycoprotein beta-1,6-N-acetyl-glucosaminyltransferase, isozyme B: MGAT5B.
  CTP <=> CMP. CTP + H2O <=> CMP + Diphosphate (R00515, EC 3.6.1.9, 3.6.1.-). Catalysed by ectonucleotide pyrophosphatase/phosphodiesterase family member 1/3: ENPP1, ENPP3; putative bifunctional nucleoside triphosphate pyrophosphatase / methyltransferase: ASMTL (108790889).
  CMP <=> Cytidine. CMP + H2O <=> Cytidine + Orthophosphate (R00511, EC 3.1.3.5, 3.1.3.91). Catalysed by 5'-nucleotidase: NT5C2, 108785585, 108788735, 108789789, NT5C1A, 108800641; 5'-nucleotidase: NT5E; 7-methylguanosine nucleotidase: NT5C3B (108787128), NT5C3A (108799551).
  Cytidine <=> Uridine. Cytidine + H2O <=> Uridine + Ammonia (R01878, EC 3.5.4.5). Catalysed by cytidine deaminase: CDA (108802596).
  Malonate <=> Malonyl-CoA. ATP + Malonate + CoA <=> AMP + Diphosphate + Malonyl-CoA (R12300, EC 6.2.1.76, 6.2.1.-). Catalysed by malonyl-CoA/methylmalonyl-CoA synthetase: ACSF3.
  Uracil <=> Pseudouridine 5'-phosphate. Uracil + D-Ribose 5-phosphate <=> Pseudouridine 5'-phosphate + H2O (R01055, EC 4.2.1.70). Catalysed by pseudouridylate synthase / pseudouridine kinase: 108798720.
  CMP <=> Cytidine. ATP + Cytidine <=> ADP + CMP (R00513, EC 2.7.1.48). Catalysed by uridine kinase: UCKL1 (108789683), UCK1 (108794309), UCK2 (108798621).
  CMP <=> Cytidine. UTP + Cytidine <=> UDP + CMP (R00516). Catalysed by uridine kinase: UCKL1, UCK1, UCK2.
  CMP <=> Cytidine. GTP + Cytidine <=> GDP + CMP (R00517, EC 2.7.1.48). Catalysed by uridine kinase: UCKL1, UCK1, UCK2.
  CMP <=> Cytidine. dATP + Cytidine <=> dADP + CMP (R01548). Catalysed by uridine kinase: UCKL1, UCK1, UCK2.
  CMP <=> Cytidine. dGTP + Cytidine <=> dGDP + CMP (R02091). Catalysed by uridine kinase: UCKL1, UCK1, UCK2.
  CMP <=> Cytidine. dCTP + Cytidine <=> dCDP + CMP (R02371). Catalysed by uridine kinase: UCKL1, UCK1, UCK2.
  CMP <=> Cytidine. dUTP + Cytidine <=> dUDP + CMP (R02372). Catalysed by uridine kinase: UCKL1, UCK1, UCK2.
  CTP <=> CDP. CTP + H2O <=> CDP + Orthophosphate (R00569, EC 3.6.1.5). Catalysed by apyrase: 108787246, 108787250, ENTPD1, ENTPD3.
  CDP <=> CMP. ATP + CMP <=> ADP + CDP (R00512, EC 2.7.4.14). Catalysed by UMP-CMP kinase: CMPK1; UMP-CMP kinase 2, mitochondrial: CMPK2.
  CDP <=> CMP. CDP + H2O <=> CMP + Orthophosphate (R00514, EC 3.6.1.5). Catalysed by apyrase: 108787246, 108787250, ENTPD1, ENTPD3.
  dCTP <=> dCMP. dCTP + H2O <=> dCMP + Diphosphate (R01668, EC 3.6.1.12). Catalysed by dCTP diphosphatase: DCTPP1 (108803495).
  UTP <=> UDP. UTP + H2O <=> UDP + Orthophosphate (R00159, EC 3.6.1.5). Catalysed by apyrase: 108787246, 108787250, ENTPD1, ENTPD3.
  dUDP <=> dUMP. ATP + dUMP <=> ADP + dUDP (R02098, EC 2.7.4.9). Catalysed by dTMP kinase: DTYMK.
  dUMP <=> dCMP. dCMP + H2O <=> dUMP + Ammonia (R01663, EC 3.5.4.12). Catalysed by dCMP deaminase: DCTD (108804464).
  L-Lysine + Biotin <=> Biocytin. Biocytin + H2O <=> Biotin + L-Lysine (R01077, EC 3.5.1.12). Catalysed by biotinidase: BTD (108803235).
  D-Proline <=> 1-Pyrroline-2-carboxylate. D-Proline + Oxygen <=> 1-Pyrroline-2-carboxylate + Hydrogen peroxide (R02894, EC 1.4.3.3). Catalysed by D-amino-acid oxidase: DAO.
  Cadaverine <=> 5-Aminopentanal. Cadaverine + H2O + Oxygen <=> 5-Aminopentanal + Ammonia + Hydrogen peroxide (R06740, EC 1.4.3.21). Catalysed by primary-amine oxidase: 108793520.
  (S)-2,3,4,5-Tetrahydropyridine-2-carboxylate <=> L-Pipecolate. L-Pipecolate + Oxygen <=> (S)-2,3,4,5-Tetrahydropyridine-2-carboxylate + Hydrogen peroxide (R02204, EC 1.5.3.7). Catalysed by sarcosine oxidase / L-pipecolate oxidase: PIPOX.
  L-Serine <=> D-Serine (R00589, EC 5.1.1.18). Catalysed by serine racemase: SRR (108787564).
  L-Serine <=> Dehydroalanine. L-Serine <=> Dehydroalanine + H2O (R00590, EC 4.3.1.17). Catalysed by L-serine/L-threonine ammonia-lyase: SDSL, SDS.
  L-Serine <=> 5,10-Methylenetetrahydromethanopterin. L-Serine + 5,6,7,8-Tetrahydromethanopterin <=> 5,10-Methylenetetrahydromethanopterin + Glycine + H2O (R09099, EC 2.1.2.1). Catalysed by glycine hydroxymethyltransferase: SHMT1, SHMT2.
  Chitin <=> N-Acetyl-D-glucosamine. Chitin + H2O <=> N-Acetyl-D-glucosamine + Chitin (R01206, EC 3.2.1.14). Catalysed by chitinase: 108804888, 108804893.
  N-Acetyl-D-glucosamine <=> N-Acetyl-D-mannosamine (R01207, EC 5.1.3.8). Catalysed by N-acylglucosamine 2-epimerase: RENBP (108784476).
  Chitin <=> Chitobiose. Chitin + H2O <=> Chitobiose + Chitin (R02334, EC 3.2.1.14). Catalysed by chitinase: 108804888, 108804893.
  Chitobiose <=> N-Acetyl-D-glucosamine. Chitobiose + H2O <=> 2 N-Acetyl-D-glucosamine (R00022, EC 3.2.1.52). Catalysed by hexosaminidase: HEXB.
  Uroporphyrinogen I <=> Coproporphyrinogen I. Uroporphyrinogen I <=> Coproporphyrinogen I + 4 CO2 (R04972, EC 4.1.1.37). Catalysed by uroporphyrinogen decarboxylase: UROD.
  Heme <=> Biliverdin. Heme + 3 [Reduced NADPH---hemoprotein reductase] + 3 Oxygen <=> Biliverdin + CO + Fe2+ + 3 [Oxidized NADPH---hemoprotein reductase] + 3 H2O (R00311, EC 1.14.14.18). Catalysed by heme oxygenase 1: HMOX1 (108793696); heme oxygenase 2: HMOX2 (108796525).
  Heme <=> Cytochrome c. Cytochrome c <=> Apocytochrome c + Heme (R02480, EC 4.4.1.17). Catalysed by cytochrome c heme-lyase: 108791802.
  Heme <=> Heme O. Heme + H2O + trans,trans-Farnesyl diphosphate <=> Heme O + Diphosphate (R07411, EC 2.5.1.141). Catalysed by heme o synthase: 108784750.
  Heme O <=> Heme A. Heme O + H2O + 2 Acceptor <=> Heme A + 2 Reduced acceptor (R07412, EC 1.17.99.9). Catalysed by heme a synthase: COX15 (108792692).
  L-Proline <=> Hydroxyproline. L-Proline + 2-Oxoglutarate + Oxygen <=> Hydroxyproline + Succinate + CO2 (R01252, EC 1.14.11.2). Catalysed by prolyl 4-hydroxylase: P4HA2 (108792893), P4HA1 (108799533), P4HA3 (108802239).
  Hydroxyproline <=> L-1-Pyrroline-3-hydroxy-5-carboxylate. Hydroxyproline + NAD+ <=> L-1-Pyrroline-3-hydroxy-5-carboxylate + NADH + H+ (R03291, EC 1.5.1.2). Catalysed by pyrroline-5-carboxylate reductase: PYCR1, PYCR3.
  Hydroxyproline <=> L-1-Pyrroline-3-hydroxy-5-carboxylate. Hydroxyproline + NADP+ <=> L-1-Pyrroline-3-hydroxy-5-carboxylate + NADPH + H+ (R03293, EC 1.5.1.2). Catalysed by pyrroline-5-carboxylate reductase: PYCR1, PYCR3.
  Hydroxyproline <=> L-1-Pyrroline-3-hydroxy-5-carboxylate. Hydroxyproline + Quinone <=> L-1-Pyrroline-3-hydroxy-5-carboxylate + Hydroquinone (R03295, EC 1.5.5.3). Catalysed by hydroxyproline dehydrogenase: PRODH2 (108789185).
  alpha-D-Ribose 1-phosphate <=> D-Ribose 5-phosphate (R01057, EC 5.4.2.2, 5.4.2.7). Catalysed by phosphoglucomutase: PGM1; phosphoglucomutase / phosphopentomutase: PGM2.
  UMP <=> UTP. UTP + H2O <=> UMP + Diphosphate (R00662, EC 3.6.1.9, 3.6.1.-). Catalysed by ectonucleotide pyrophosphatase/phosphodiesterase family member 1/3: ENPP1, ENPP3; putative bifunctional nucleoside triphosphate pyrophosphatase / methyltransferase: ASMTL.
  UMP <=> Uridine. UMP + H2O <=> Uridine + Orthophosphate (R00963, EC 3.1.3.5). Catalysed by 5'-nucleotidase: NT5C2, 108785585, 108788735, 108789789, NT5C1A, 108800641; 5'-nucleotidase: NT5E.
  UMP <=> Uridine. UTP + Uridine <=> UDP + UMP (R00967). Catalysed by uridine kinase: UCKL1, UCK1, UCK2.
  UMP <=> Uridine. GTP + Uridine <=> GDP + UMP (R00968, EC 2.7.1.48). Catalysed by uridine kinase: UCKL1, UCK1, UCK2.
  UMP <=> Uridine. ITP + Uridine <=> IDP + UMP (R00970). Catalysed by uridine kinase: UCKL1, UCK1, UCK2.
  UMP <=> Uridine. dGTP + Uridine <=> dGDP + UMP (R01880). Catalysed by uridine kinase: UCKL1, UCK1, UCK2.
  UMP <=> Uridine. dTTP + Uridine <=> dTDP + UMP (R02097). Catalysed by uridine kinase: UCKL1, UCK1, UCK2.
  UMP <=> Uridine. dCTP + Uridine <=> dCDP + UMP (R02327). Catalysed by uridine kinase: UCKL1, UCK1, UCK2.
  UMP <=> Uridine. dUTP + Uridine <=> dUDP + UMP (R02332). Catalysed by uridine kinase: UCKL1, UCK1, UCK2.
  Riboflavin <=> FMN. FMN + H2O <=> Riboflavin + Orthophosphate (R00548, EC 3.1.3.2). Catalysed by tartrate-resistant acid phosphatase type 5: ACP5 (108802672); low molecular weight phosphotyrosine protein phosphatase: ACP1; lysosomal acid phosphatase: ACP2 (108791602).
  FAD <=> FMN. FAD + H2O <=> AMP + FMN (R00160, EC 3.6.1.9). Catalysed by ectonucleotide pyrophosphatase/phosphodiesterase family member 1/3: ENPP1, ENPP3.
  Thiamin diphosphate <=> Thiamin monophosphate. Thiamin diphosphate + H2O <=> Thiamin monophosphate + Orthophosphate (R00615, EC 3.6.1.15). Catalysed by nucleoside-triphosphatase: NTPCR.
  Thiamin diphosphate <=> Thiamin triphosphate. Thiamin triphosphate + H2O <=> Thiamin diphosphate + Orthophosphate (R00618, EC 3.6.1.28). Catalysed by thiamine-triphosphatase: THTPA (108786769).
  Thiamin diphosphate <=> Thiamin triphosphate. Thiamin diphosphate + ADP <=> Thiamin triphosphate + AMP (R11319, EC 2.7.4.3). Catalysed by adenylate kinase: AK7, AK5, AK4, AK2, AK8, 108799339, AK1.
  1-Phosphatidyl-D-myo-inositol <=> Inositol 1-phosphate. 1-Phosphatidyl-D-myo-inositol + H2O <=> Inositol 1-phosphate + 1,2-Diacyl-sn-glycerol (R03332, EC 3.1.4.11, 4.6.1.13). Catalysed by phosphatidylinositol phospholipase C, gamma-1: PLCG1, 108789042; 1-phosphatidylinositol phosphodiesterase: 108790680; phosphatidylinositol phospholipase C, delta: PLCD1, PLCD3; phosphatidylinositol phospholipase C, beta: PLCB2, PLCB3, PLCB4, PLCB1; phosphatidylinositol phospholipase C, gamma-2: PLCG2; phosphatidylinositol phospholipase C, epsilon: PLCE1; phosphatidylinositol phospholipase C, zeta: PLCZ1; phosphatidylinositol phospholipase C, eta: PLCH1, PLCH2.
  Inositol 1-phosphate <=> myo-Inositol. Inositol 1-phosphate + H2O <=> myo-Inositol + Orthophosphate (R01185, EC 3.1.3.25). Catalysed by myo-inositol-1(or 4)-monophosphatase: IMPA2, IMPA1.
  myo-Inositol + CDP-diacylglycerol <=> 1-Phosphatidyl-D-myo-inositol. CDP-diacylglycerol + myo-Inositol <=> CMP + 1-Phosphatidyl-D-myo-inositol (R01802, EC 2.7.8.11). Catalysed by CDP-diacylglycerol--inositol 3-phosphatidyltransferase: CDIPT (108789162).
  1-Phosphatidyl-D-myo-inositol <=> 1-Phosphatidyl-1D-myo-inositol 3-phosphate. ATP + 1-Phosphatidyl-D-myo-inositol <=> ADP + 1-Phosphatidyl-1D-myo-inositol 3-phosphate (R03362, EC 2.7.1.137, 2.7.1.154). Catalysed by phosphatidylinositol 3-kinase: PIK3C3 (108804436); phosphatidylinositol-4-phosphate 3-kinase: PIK3C2G (108791810), PIK3C2B (108796352), PIK3C2A (108800795).
  1-Phosphatidyl-D-myo-inositol <=> 1-Phosphatidyl-1D-myo-inositol 3-phosphate. 1-Phosphatidyl-1D-myo-inositol 3-phosphate + H2O <=> 1-Phosphatidyl-D-myo-inositol + Orthophosphate (R03363, EC 3.1.3.64, 3.1.3.67). Catalysed by myotubularin: MTM1 (108783896); phosphatidylinositol-3,4,5-trisphosphate 3-phosphatase and dual-specificity protein phosphatase PTEN: PTEN (108788861).
  1-Phosphatidyl-D-myo-inositol <=> 1-Phosphatidyl-1D-myo-inositol 4-phosphate. 1-Phosphatidyl-1D-myo-inositol 4-phosphate + H2O <=> 1-Phosphatidyl-D-myo-inositol + Orthophosphate (R11680, EC 3.1.3.-). Catalysed by phosphatidylinositol 4-phosphatase: SACM1L (108797286); phosphatidylinositol 4-phosphatase: 108804021, 108804023, 108804102.
  1-Phosphatidyl-1D-myo-inositol 4-phosphate <=> 1-Phosphatidyl-D-myo-inositol 4,5-bisphosphate. 1-Phosphatidyl-D-myo-inositol 4,5-bisphosphate + H2O <=> 1-Phosphatidyl-1D-myo-inositol 4-phosphate + Orthophosphate (R04404, EC 3.1.3.36). Catalysed by inositol polyphosphate 5-phosphatase INPP5B/F: INPP5B (108789553), OCRL (108793001); inositol polyphosphate 5-phosphatase INPP5E: INPP5E (108800235); synaptojanin: SYNJ1 (108794041), SYNJ2 (108795871).
  1-Phosphatidyl-1D-myo-inositol 4-phosphate <=> 1-Phosphatidyl-1D-myo-inositol 3,4-bisphosphate. ATP + 1-Phosphatidyl-1D-myo-inositol 4-phosphate <=> ADP + 1-Phosphatidyl-1D-myo-inositol 3,4-bisphosphate (R05795, EC 2.7.1.154). Catalysed by phosphatidylinositol-4-phosphate 3-kinase: PIK3C2G, PIK3C2B, PIK3C2A.
  1-Phosphatidyl-1D-myo-inositol 3,4-bisphosphate <=> 1-Phosphatidyl-1D-myo-inositol 3-phosphate. 1-Phosphatidyl-1D-myo-inositol 3,4-bisphosphate + H2O <=> 1-Phosphatidyl-1D-myo-inositol 3-phosphate + Orthophosphate (R07299, EC 3.1.3.66). Catalysed by inositol polyphosphate-4-phosphatase: INPP4A, INPP4B.
  (GlcN)1 (Ino-P)1 <=> 6-(alpha-D-glucosaminyl)-1D-myo-inositol. G00144 + H2O <=> 6-(alpha-D-glucosaminyl)-1D-myo-inositol + Phosphatidate (R06623, EC 3.1.4.50). Catalysed by glycosylphosphatidylinositol phospholipase D: GPLD1 (108792898).
  (GlcN)1 (Ino(acyl)-P)1 (Man)3 (EtN)1 (P)1 <=> (GlcN)1 (Ino(acyl)-P)1 (Man)4 (EtN)1 (P)1. Dolichyl phosphate D-mannose + G00149 <=> Dolichyl phosphate + G00140 (R07129, EC 2.4.1.-). Catalysed by GPI mannosyltransferase 4: PIGZ (108795965).
  (GlcN)1 (Ino(acyl)-P)1 (Man)4 (EtN)1 (P)1 <=> (GlcN)1 (Ino(acyl)-P)1 (Man)4 (EtN)2 (P)2. Phosphatidylethanolamine + G00140 <=> 1,2-Diacyl-sn-glycerol + G00141 (R05923, EC 2.7.-.-). Catalysed by GPI ethanolamine phosphate transferase 2/3 subunit F: PIGF; GPI ethanolamine phosphate transferase 3 subunit O: PIGO.
  (GlcN)1 (Ino(acyl)-P)1 (Man)4 (EtN)2 (P)2 <=> (GlcN)1 (Ino(acyl)-P)1 (Man)4 (EtN)3 (P)3. Phosphatidylethanolamine + G00141 <=> 1,2-Diacyl-sn-glycerol + G00151 (R05924, EC 2.7.-.-). Catalysed by GPI ethanolamine phosphate transferase 2/3 subunit F: PIGF; ethanolamine phosphate transferase 2 subunit G: PIGG.
  2-Polyprenyl-6-methoxyphenol <=> 2-Polyprenyl-6-methoxy-1,4-benzoquinone. 2-Polyprenyl-6-methoxyphenol + Oxygen <=> 2-Polyprenyl-6-methoxy-1,4-benzoquinone + H2O (R08773, EC 1.14.13.-). Catalysed by 4-hydroxy-3-polyprenylbenzoate 5-hydroxylase / 2-methoxy-6-polyprenylphenol 4-hydroxylase: COQ6.
  2-Polyprenyl-6-methoxy-1,4-benzoquinone <=> 2-Polyprenyl-3-methyl-6-methoxy-1,4-benzoquinone. 2-Polyprenyl-6-methoxy-1,4-benzoquinone + S-Adenosyl-L-methionine <=> 2-Polyprenyl-3-methyl-6-methoxy-1,4-benzoquinone + S-Adenosyl-L-homocysteine (R08774). Catalysed by 2-methoxy-6-polyprenyl-1,4-benzoquinol methylase: COQ5.
  2-Polyprenyl-3-methyl-6-methoxy-1,4-benzoquinone <=> 2-Polyprenyl-3-methyl-5-hydroxy-6-methoxy-1,4-benzoquinone. 2-Polyprenyl-3-methyl-6-methoxy-1,4-benzoquinone + Reduced acceptor + Oxygen <=> 2-Polyprenyl-3-methyl-5-hydroxy-6-methoxy-1,4-benzoquinone + Acceptor + H2O (R08775, EC 1.14.13.-). Catalysed by 3-demethoxyubiquinol 3-hydroxylase: COQ7.
  L-Homocysteine <=> L-Methionine. S-Methyl-L-methionine + L-Homocysteine <=> 2 L-Methionine (R11063, EC 2.1.1.10). Catalysed by homocysteine S-methyltransferase: 108804735.
  UDP-glucose <=> D-Glucose 1-phosphate. UDP-glucose + H2O <=> UMP + D-Glucose 1-phosphate (R00287, EC 3.6.1.9). Catalysed by ectonucleotide pyrophosphatase/phosphodiesterase family member 1/3: ENPP1, ENPP3.
  Sucrose <=> D-Glucose + D-Fructose. Sucrose + H2O <=> D-Fructose + D-Glucose (R00801, EC 3.2.1.20). Catalysed by maltase-glucoamylase: MGAM; lysosomal alpha-glucosidase: 108792966, 108792971; neutral alpha-glucosidase C: GANC (108796444).
  D-Glucose 1-phosphate <=> alpha-D-Glucose 1,6-bisphosphate. 3-Phospho-D-glyceroyl phosphate + D-Glucose 1-phosphate <=> 3-Phospho-D-glycerate + alpha-D-Glucose 1,6-bisphosphate (R01660, EC 2.7.1.106). Catalysed by glucose-1,6-bisphosphate synthase: PGM2L1 (108799076).
  alpha,alpha-Trehalose <=> D-Glucose. alpha,alpha-Trehalose + H2O <=> 2 D-Glucose (R00010, EC 3.2.1.28). Catalysed by alpha,alpha-trehalase: TREH (108784109).
  Cellobiose <=> D-Glucose. Cellobiose + H2O <=> 2 D-Glucose (R00306, EC 3.2.1.21). Catalysed by beta-glucosidase: 108804711; beta-glucosidase: 108792128.
